Organism: Parabacteroides merdae ATCC 43184
Category: Metabolite Pathway / Metabolic
Propagated by homology from SMP0002076

Description
Most bacteria, including Escherichia coli, are composed of murein which protects and stabilizes the cell wall. Over half of the murein is broken down by Escherichia coli and recycled for the next generation. The main muropeptide is GlcNAc-anhydro-N-acetylmuramic acid (anhMurNAc)-l-Ala-γ-d-Glu-meso-Dap-d-Ala which enters the cytoplasm by AmpG protein. The peptide is then released from the muropeptide. 1,6-Anhydro-N-acetylmuramic acid (anhMurNAc) is recycled by its conversion to N-acetylglucosamine-phosphate (GlcNAc-P). The sugar is phosphorylated by anhydro-N-acetylmuramic acid kinase (AnmK) to produce MurNAc-P. Etherase cleaves MurNAc-P to produce N-acetyl-D-glucosamine 6-phosphate. The product can undergo further degradation or be recycled into peptidoglycan monomers. The pathway's final product is a peptidoglycan biosynthesis precursor, UDP-N-acetyl-α-D-muramate. The enzyme muropeptide ligase (mpl), attaches the recovered Ala-Glu-DAP tripeptide to the precursor UDP-N-acetyl-α-D-muramate to return to the peptide to the peptidoglycan biosynthetic pathway to synthesize the cell wall.

Pathway: 1,6-Anhydro-N-acetylmuramic Acid Recycling (SMP0478444, PW500151)